Exchange and demand reactions in an organism or community that the file does not name
Subsystem of SRR9275541.asm1 (Gibbons-Lab/2021_microbiome_course_data), a genome-scale metabolic model of an organism or community that the file does not name. It holds 246 reactions.

Boundary reactions, cytosol, leaves the system: P-Cresol; S-Adenosyl-4-methylthio-2-oxobutanoate; Siroheme.
Boundary reactions, extracellular space, both ways: 1,5-Diaminopentane; 2,5-diketo-D-gluconate; 2-Aminoethylphosphonate; 2-Dehydro-D-gluconate; N 2 methyl 3 5 dinitrophenyl 4 methyl 3 5 dinitroaniline; 2 methylpropanoic acid; 2-Phosphoglycolate; N N bis 3 5 dinitrotolyl amine; 3 AMP; 3 CMP; 3-Methylbutanoic acid; 3 methylbutanoic acid; 3 UMP; 4-Aminobutanoate; 4-Amino-5-hydroxymethyl-2-methylpyrimidine; 4-Hydroxy-benzyl alcohol; 4-Hydroxybenzaldehyde; 4-Hydroxybenzoate; 4-Hydroxyphenylacetate; Trans 4 Hydroxy L proline; 4 Oxopentanoate; 5-Dehydro-D-gluconate; 5'-deoxyribose; 5-Methylcytosine; L-alanine-L-glutamate; Alpha L Arabinan; L-Cysteate; 3 hydroxyheptanoic acid; 3 Hydroxy 7 phenylheptanoic acid; 3 Hydroxy 6 phenylhexanoic acid; 3 Hydroxy 8 phenyloctanoic acid; 3 Hydroxy 5 phenylpentanoic acic; 3 Hydroxypentanoic acid; Acetate; Acetaldehyde; N-Acetyl-D-glucosamine; N-Acetylneuraminate; R Acetoin; Acetamide; Adenine; D-Alanine; L-Alanine; Alginate 5 units of D mannuronate completelly acetylated; N-Acetyl-D-glucosamine(anhydrous)N-Acetylmuramic acid; L-Arabinose; Alpha-L-Arabinan (3 subunits); L-Arginine; L-Asparagine; Arsenate; L-Aspartate; Biotin; Butyrate (n-C4:0); Benzoate; Calcium; L-Carnosine; Cellobiose; Choline; Choline sulfate; Citrate; Chloride; Carboxymycobactin T (R=8 carbon, final carbon is carboxyl group); CO2; Carbon monoxide; Co2+; L-Carnitine; Copper; L-Cysteine; 2,3-dihydroxybenzoate; Deoxyadenosine; Decanoate (n-C10:0); Deoxycytidine; Deoxyguanosine; 4,5-dihydroxy-2,3-pentanedione; Deoxyinosine; Deoxyribose; Deoxyuridine; 1-deoxy-D-xylulose; Enterochelin; Ethanolamine; Ethanol; Formaldehyde; Fe2+; Iron (Fe3+); Fe(III)dicitrate; 2-3-dihydroxybenzoylserine trimer-Fe-III; Ferrypyoverdine P putida KT2440 specific; Fe-enterobactin; Folate; Formate; D-Fructose; L-Fucose; Fumarate; Sn-Glycero-3-phosphoethanolamine; Beta D-Galactose; D-Galactose; D-Galactarate; D Galactarate; Galactomannan(n=4 repeat units mannose, alpha-1,4 man); Galactomannan(n=6 repeat units mannose, alpha-1,4 man); Galactitol; D-Galacturonate; Glycolaldehyde; D-Glucose; Glucomannan (n=4 repeat units, glc beta-1,4 man); Glucomannan (n=6 repeat units, glc beta-1,4 man); D-Glucarate; D-Glucuronate; L-Glutamine; L-Glutamate; Beta-1,3/1,4-glucan (Barley, n=4, Glc beta1->3,4 Glc); Beta-1,3/1,4-glucan (Barley, n=6, Glc beta1->3,4 Glc); Glycine; Glycine betaine; Glycerol; Glycolate; Oxidized glutathione; Reduced glutathione; Guanine; Hydrogen; Hydrogen peroxide; H2O; Hydrogen sulfide; H+; Hydroxylamine; Hexanesulfonate; L-Histidine; Heptanoate; Hexanoate (n-C6:0); Hypoxanthine; Isobutanol; Indole 3 acetaldehyde; L-Isoleucine; Indole 3 acetate; Indole; Myo-Inositol; Inosine; Iron bound extracellular staphyloferrin A; Iron bound extracellular staphyloferrin B; Isovalerate; Potassium; D-Lactate; L-Lactate; Lactose; L-Leucine; Laminaribiose; L-Lysine; L-Lyxose; M-Xylene; D-Malate; L-Malate.
Boundary reactions, extracellular space, both ways: Maltose; Maltotriose; D-Mannose; Mannotetraose; Melibiose; Methanol; D-Methionine; L-Methionine; 1-O-methyl-Beta-D-glucuronate; L methionine R oxide; L Methionine S oxide; Magnesium; Manganese; Molybdate; Methanesulfonate; Nitrogen; Ammonium; Nitrite; Nitrate; Nitric oxide; O2; Octanoate (n-C8:0); Ornithine; Oxalate; P-methyltoluene; Phenylethyl alcohol; Phenethylamine; L-Phenylalanine; 7 Phenylheptanoic acid; 6 Phenylhexanoic acid; Protoheme; 8 Phenyloctanoic acid; 5 phenylvaleric acid; Phosphate; Pimelate; Propionate (n-C3:0); Diphosphate; 1-Propanol; L-Proline; L-Prolinylglycine; Pentanoate; Putrescine; Pyoverdine P putida specific; Pyruvate; Raffinose; D-Ribose; Riboflavin C17H20N4O6; L-Rhamnose; Sulfur; Salicylate; Salmochelin-S4; Salmochelin-S4-Fe-III; D-Sorbitol; Selenate; D-Serine; L-Serine; Siroheme; Selenite; Sulfite; Sulfate; Spermidine; Staphyloferrin A; Staphyloferrin B; Succinate; Sucrose; D-tartrate; Taurine; Thiamin; L-Threonine; Thymine; Thymidine; Trimethylamine; 2 4 6 Trinitrotoluene; Toluene; Trehalose; L-Tryptophan; Thiosulfate; L-Tyrosine; Undecaprenyl diphosphate; Undecaprenyl phosphate; Uracil; Urate; Urea; Uridine; L-Valine; Xanthine; Xanthosine; Xylotriose; D-Xylose; Xylan (4 backbone units, 1 glcur side chain); Xylan (8 backbone units, 2 glcur side chain); Xylobiose; Zinc.